Pathway: Fatty acid metabolism - Candidatus Paracaedimonas acanthamoebae
KEGG pathway caq01212
Organism: Candidatus Paracaedimonas acanthamoebae (Prokaryotes > Bacteria > Alphaproteobacteria > Paracaedimonas)
Genes are placed on KEGG's reference pathway by orthology. The organism may not use every step.
Class: Pathway map

Fatty acid biosynthesis, elongation (module M00083, complete in this genome)
(1) Acetyl-[acyl-carrier protein] + Malonyl-[acyl-carrier protein] => Acetoacetyl-[acp]. Acetyl-[acyl-carrier protein] + Malonyl-[acyl-carrier protein] <=> Acetoacetyl-[acp] + CO2 + Acyl-carrier protein (R04355, EC 2.3.1.179). Catalysed by 3-oxoacyl-[acyl-carrier-protein] synthase II: IM40_01160.
(2) Acetoacetyl-[acp] => (3R)-3-Hydroxybutanoyl-[acyl-carrier protein]. (3R)-3-Hydroxybutanoyl-[acyl-carrier protein] + NADP+ <=> Acetoacetyl-[acp] + NADPH + H+ (R04533, EC 1.1.1.100). Catalysed by 3-oxoacyl-[acyl-carrier protein] reductase: IM40_01150.
(3) (3R)-3-Hydroxybutanoyl-[acyl-carrier protein] => But-2-enoyl-[acyl-carrier protein]. (3R)-3-Hydroxybutanoyl-[acyl-carrier protein] <=> But-2-enoyl-[acyl-carrier protein] + H2O (R04428, EC 4.2.1.59). Catalysed by 3-hydroxyacyl-[acyl-carrier-protein] dehydratase: IM40_07715.
(4) But-2-enoyl-[acyl-carrier protein] => Butyryl-[acp]. Butyryl-[acp] + NAD+ <=> But-2-enoyl-[acyl-carrier protein] + NADH + H+ (R04429, EC 1.3.1.9). Catalysed by enoyl-[acyl-carrier protein] reductase I: IM40_01805; enoyl-[acyl-carrier protein] reductase II: IM40_04635. Alternatively: Butyryl-[acp] + NADP+ <=> But-2-enoyl-[acyl-carrier protein] + NADPH + H+ (R04430, EC 1.3.1.10). Catalysed by enoyl-[acyl-carrier protein] reductase I: IM40_01805.
(5) Butyryl-[acp] + Malonyl-[acyl-carrier protein] => 3-Oxohexanoyl-[acp]. Butyryl-[acp] + Malonyl-[acyl-carrier protein] <=> 3-Oxohexanoyl-[acp] + CO2 + Acyl-carrier protein (R04952, EC 2.3.1.179). Catalysed by 3-oxoacyl-[acyl-carrier-protein] synthase II: IM40_01160.
(6) 3-Oxohexanoyl-[acp] => (3R)-3-Hydroxyhexanoyl-[acyl-carrier protein]. (3R)-3-Hydroxyhexanoyl-[acyl-carrier protein] + NADP+ <=> 3-Oxohexanoyl-[acp] + NADPH + H+ (R04953, EC 1.1.1.100). Catalysed by 3-oxoacyl-[acyl-carrier protein] reductase: IM40_01150.
(7) (3R)-3-Hydroxyhexanoyl-[acyl-carrier protein] => trans-Hex-2-enoyl-[acp]. (3R)-3-Hydroxyhexanoyl-[acyl-carrier protein] <=> trans-Hex-2-enoyl-[acp] + H2O (R04954, EC 4.2.1.59). Catalysed by 3-hydroxyacyl-[acyl-carrier-protein] dehydratase: IM40_07715.
(8) trans-Hex-2-enoyl-[acp] => Hexanoyl-[acp]. Hexanoyl-[acp] + NAD+ <=> trans-Hex-2-enoyl-[acp] + NADH + H+ (R04955, EC 1.3.1.9). Catalysed by enoyl-[acyl-carrier protein] reductase I: IM40_01805; enoyl-[acyl-carrier protein] reductase II: IM40_04635. Alternatively: Hexanoyl-[acp] + NADP+ <=> trans-Hex-2-enoyl-[acp] + NADPH + H+ (R04956, EC 1.3.1.10). Catalysed by enoyl-[acyl-carrier protein] reductase I: IM40_01805.
(9) Hexanoyl-[acp] + Malonyl-[acyl-carrier protein] => 3-Oxooctanoyl-[acp]. Hexanoyl-[acp] + Malonyl-[acyl-carrier protein] <=> 3-Oxooctanoyl-[acp] + CO2 + Acyl-carrier protein (R04957, EC 2.3.1.179). Catalysed by 3-oxoacyl-[acyl-carrier-protein] synthase II: IM40_01160.
(10) 3-Oxooctanoyl-[acp] => (3R)-3-Hydroxyoctanoyl-[acyl-carrier protein]. (3R)-3-Hydroxyoctanoyl-[acyl-carrier protein] + NADP+ <=> 3-Oxooctanoyl-[acp] + NADPH + H+ (R04536, EC 1.1.1.100). Catalysed by 3-oxoacyl-[acyl-carrier protein] reductase: IM40_01150.
(11) (3R)-3-Hydroxyoctanoyl-[acyl-carrier protein] => trans-Oct-2-enoyl-[acp]. (3R)-3-Hydroxyoctanoyl-[acyl-carrier protein] <=> trans-Oct-2-enoyl-[acp] + H2O (R04537, EC 4.2.1.59). Catalysed by 3-hydroxyacyl-[acyl-carrier-protein] dehydratase: IM40_07715.
(12) trans-Oct-2-enoyl-[acp] => Octanoyl-[acp]. Octanoyl-[acp] + NAD+ <=> trans-Oct-2-enoyl-[acp] + NADH + H+ (R04958, EC 1.3.1.9). Catalysed by enoyl-[acyl-carrier protein] reductase I: IM40_01805; enoyl-[acyl-carrier protein] reductase II: IM40_04635. Alternatively: Octanoyl-[acp] + NADP+ <=> trans-Oct-2-enoyl-[acp] + NADPH + H+ (R04959, EC 1.3.1.10). Catalysed by enoyl-[acyl-carrier protein] reductase I: IM40_01805.
(13) Octanoyl-[acp] + Malonyl-[acyl-carrier protein] => 3-Oxodecanoyl-[acp]. Octanoyl-[acp] + Malonyl-[acyl-carrier protein] <=> 3-Oxodecanoyl-[acp] + CO2 + Acyl-carrier protein (R04960, EC 2.3.1.179). Catalysed by 3-oxoacyl-[acyl-carrier-protein] synthase II: IM40_01160.
(14) 3-Oxodecanoyl-[acp] => (3R)-3-Hydroxydecanoyl-[acyl-carrier protein]. (3R)-3-Hydroxydecanoyl-[acyl-carrier protein] + NADP+ <=> 3-Oxodecanoyl-[acp] + NADPH (R04534, EC 1.1.1.100). Catalysed by 3-oxoacyl-[acyl-carrier protein] reductase: IM40_01150.
(15) (3R)-3-Hydroxydecanoyl-[acyl-carrier protein] => trans-Dec-2-enoyl-[acp]. (3R)-3-Hydroxydecanoyl-[acyl-carrier protein] <=> trans-Dec-2-enoyl-[acp] + H2O (R04535, EC 4.2.1.59). Catalysed by 3-hydroxyacyl-[acyl-carrier-protein] dehydratase: IM40_07715.
(16) trans-Dec-2-enoyl-[acp] => Decanoyl-[acp]. Decanoyl-[acp] + NAD+ <=> trans-Dec-2-enoyl-[acp] + NADH + H+ (R04961, EC 1.3.1.9). Catalysed by enoyl-[acyl-carrier protein] reductase I: IM40_01805; enoyl-[acyl-carrier protein] reductase II: IM40_04635. Alternatively: Decanoyl-[acp] + NADP+ <=> trans-Dec-2-enoyl-[acp] + NADPH + H+ (R04962, EC 1.3.1.10). Catalysed by enoyl-[acyl-carrier protein] reductase I: IM40_01805.
(17) Decanoyl-[acp] + Malonyl-[acyl-carrier protein] => 3-Oxododecanoyl-[acp]. Decanoyl-[acp] + Malonyl-[acyl-carrier protein] <=> 3-Oxododecanoyl-[acp] + CO2 + Acyl-carrier protein (R04963, EC 2.3.1.179). Catalysed by 3-oxoacyl-[acyl-carrier-protein] synthase II: IM40_01160.
(18) 3-Oxododecanoyl-[acp] => (3R)-3-Hydroxydodecanoyl-[acyl-carrier protein]. (3R)-3-Hydroxydodecanoyl-[acyl-carrier protein] + NADP+ <=> 3-Oxododecanoyl-[acp] + NADPH + H+ (R04964, EC 1.1.1.100). Catalysed by 3-oxoacyl-[acyl-carrier protein] reductase: IM40_01150.
(19) (3R)-3-Hydroxydodecanoyl-[acyl-carrier protein] => trans-Dodec-2-enoyl-[acp]. (3R)-3-Hydroxydodecanoyl-[acyl-carrier protein] <=> trans-Dodec-2-enoyl-[acp] + H2O (R04965, EC 4.2.1.59). Catalysed by 3-hydroxyacyl-[acyl-carrier-protein] dehydratase: IM40_07715.
(20) trans-Dodec-2-enoyl-[acp] => Dodecanoyl-[acyl-carrier protein]. Dodecanoyl-[acyl-carrier protein] + NAD+ <=> trans-Dodec-2-enoyl-[acp] + NADH + H+ (R04724, EC 1.3.1.9). Catalysed by enoyl-[acyl-carrier protein] reductase I: IM40_01805; enoyl-[acyl-carrier protein] reductase II: IM40_04635. Alternatively: Dodecanoyl-[acyl-carrier protein] + NADP+ <=> trans-Dodec-2-enoyl-[acp] + NADPH + H+ (R04725, EC 1.3.1.10). Catalysed by enoyl-[acyl-carrier protein] reductase I: IM40_01805.
(21) Dodecanoyl-[acyl-carrier protein] + Malonyl-[acyl-carrier protein] => 3-Oxotetradecanoyl-[acp]. Dodecanoyl-[acyl-carrier protein] + Malonyl-[acyl-carrier protein] <=> 3-Oxotetradecanoyl-[acp] + CO2 + Acyl-carrier protein (R04726, EC 2.3.1.179). Catalysed by 3-oxoacyl-[acyl-carrier-protein] synthase II: IM40_01160.
(22) 3-Oxotetradecanoyl-[acp] => (3R)-3-Hydroxytetradecanoyl-[acyl-carrier protein]. (3R)-3-Hydroxytetradecanoyl-[acyl-carrier protein] + NADP+ <=> 3-Oxotetradecanoyl-[acp] + NADPH + H+ (R04566, EC 1.1.1.100). Catalysed by 3-oxoacyl-[acyl-carrier protein] reductase: IM40_01150.
(23) (3R)-3-Hydroxytetradecanoyl-[acyl-carrier protein] => trans-Tetradec-2-enoyl-[acp]. (3R)-3-Hydroxytetradecanoyl-[acyl-carrier protein] <=> trans-Tetradec-2-enoyl-[acp] + H2O (R04568, EC 4.2.1.59). Catalysed by 3-hydroxyacyl-[acyl-carrier-protein] dehydratase: IM40_07715.
(24) trans-Tetradec-2-enoyl-[acp] => Tetradecanoyl-[acp]. Tetradecanoyl-[acp] + NAD+ <=> trans-Tetradec-2-enoyl-[acp] + NADH + H+ (R04966, EC 1.3.1.9). Catalysed by enoyl-[acyl-carrier protein] reductase I: IM40_01805; enoyl-[acyl-carrier protein] reductase II: IM40_04635. Alternatively: Tetradecanoyl-[acp] + NADP+ <=> trans-Tetradec-2-enoyl-[acp] + NADPH + H+ (R04967, EC 1.3.1.10). Catalysed by enoyl-[acyl-carrier protein] reductase I: IM40_01805.
(25) Tetradecanoyl-[acp] + Malonyl-[acyl-carrier protein] => 3-Oxohexadecanoyl-[acp]. Tetradecanoyl-[acp] + Malonyl-[acyl-carrier protein] <=> 3-Oxohexadecanoyl-[acp] + CO2 + Acyl-carrier protein (R04968, EC 2.3.1.179). Catalysed by 3-oxoacyl-[acyl-carrier-protein] synthase II: IM40_01160.
(26) 3-Oxohexadecanoyl-[acp] => (3R)-3-Hydroxypalmitoyl-[acyl-carrier protein]. (3R)-3-Hydroxypalmitoyl-[acyl-carrier protein] + NADP+ <=> 3-Oxohexadecanoyl-[acp] + NADPH + H+ (R04543, EC 1.1.1.100). Catalysed by 3-oxoacyl-[acyl-carrier protein] reductase: IM40_01150.
(27) (3R)-3-Hydroxypalmitoyl-[acyl-carrier protein] => trans-Hexadec-2-enoyl-[acp]. (3R)-3-Hydroxypalmitoyl-[acyl-carrier protein] <=> trans-Hexadec-2-enoyl-[acp] + H2O (R04544, EC 4.2.1.59). Catalysed by 3-hydroxyacyl-[acyl-carrier-protein] dehydratase: IM40_07715.
(28) trans-Hexadec-2-enoyl-[acp] => Hexadecanoyl-[acp]. Hexadecanoyl-[acp] + NAD+ <=> trans-Hexadec-2-enoyl-[acp] + NADH + H+ (R04969, EC 1.3.1.9). Catalysed by enoyl-[acyl-carrier protein] reductase I: IM40_01805; enoyl-[acyl-carrier protein] reductase II: IM40_04635. Alternatively: Hexadecanoyl-[acp] + NADP+ <=> trans-Hexadec-2-enoyl-[acp] + NADPH + H+ (R04970, EC 1.3.1.10). Catalysed by enoyl-[acyl-carrier protein] reductase I: IM40_01805.

Fatty acid biosynthesis, initiation (module M00082, complete in this genome)
(1) Acetyl-CoA => Malonyl-CoA. ATP + Acetyl-CoA + HCO3- <=> ADP + Orthophosphate + Malonyl-CoA (R00742, EC 6.4.1.2). Catalysed by acetyl-CoA carboxylase, biotin carboxylase subunit: IM40_06935; acetyl-CoA carboxylase carboxyl transferase subunit alpha: IM40_04060; acetyl-CoA carboxylase carboxyl transferase subunit beta: IM40_04300; acetyl-CoA carboxylase biotin carboxyl carrier protein: IM40_06940.
(2) Malonyl-CoA => Malonyl-[acyl-carrier protein]. Malonyl-CoA + Acyl-carrier protein <=> CoA + Malonyl-[acyl-carrier protein] (R01626, EC 2.3.1.39). Catalysed by [acyl-carrier-protein] S-malonyltransferase: IM40_01145.
(3) From the substrate of step 1: Acetyl-CoA => Acetyl-[acyl-carrier protein]. Reaction R01624. No gene is listed for this step.
(4) Acetyl-[acyl-carrier protein] + Malonyl-[acyl-carrier protein] => Acetoacetyl-[acp]. Reaction R04355 (IM40_01160), as in step 1 of module M00083.
* Alternative to steps 3-4: Acetyl-CoA + Malonyl-[acyl-carrier protein] => Acetoacetyl-[acp]. Acetyl-CoA + Malonyl-[acyl-carrier protein] <=> Acetoacetyl-[acp] + CoA + CO2 (R10707, EC 2.3.1.180). Catalysed by 3-oxoacyl-[acyl-carrier-protein] synthase III: IM40_00840.

Further reactions
* (S)-3-Hydroxyhexadecanoyl-CoA <=> 3-Oxopalmitoyl-CoA. (S)-3-Hydroxyhexadecanoyl-CoA + NAD+ <=> 3-Oxopalmitoyl-CoA + NADH + H+ (R04737, EC 1.1.1.35). Catalysed by 3-hydroxyacyl-CoA dehydrogenase: IM40_00480.
* 3-Oxopalmitoyl-CoA <=> Tetradecanoyl-CoA + Acetyl-CoA. Tetradecanoyl-CoA + Acetyl-CoA <=> CoA + 3-Oxopalmitoyl-CoA (R03991, EC 2.3.1.16). Catalysed by acetyl-CoA acyltransferase: IM40_00475.
* (S)-3-Hydroxytetradecanoyl-CoA <=> 3-Oxotetradecanoyl-CoA. (S)-3-Hydroxytetradecanoyl-CoA + NAD+ <=> 3-Oxotetradecanoyl-CoA + NADH (R04739, EC 1.1.1.35). Catalysed by 3-hydroxyacyl-CoA dehydrogenase: IM40_00480.
* 3-Oxotetradecanoyl-CoA <=> Lauroyl-CoA + Acetyl-CoA. Lauroyl-CoA + Acetyl-CoA <=> CoA + 3-Oxotetradecanoyl-CoA (R03858, EC 2.3.1.16). Catalysed by acetyl-CoA acyltransferase: IM40_00475.
* (S)-3-Hydroxydodecanoyl-CoA <=> 3-Oxododecanoyl-CoA. (S)-3-Hydroxydodecanoyl-CoA + NAD+ <=> 3-Oxododecanoyl-CoA + NADH + H+ (R04741, EC 1.1.1.35). Catalysed by 3-hydroxyacyl-CoA dehydrogenase: IM40_00480.
* 3-Oxododecanoyl-CoA <=> Decanoyl-CoA + Acetyl-CoA. Decanoyl-CoA + Acetyl-CoA <=> CoA + 3-Oxododecanoyl-CoA (R04742, EC 2.3.1.16). Catalysed by acetyl-CoA acyltransferase: IM40_00475.
* (S)-Hydroxydecanoyl-CoA <=> 3-Oxodecanoyl-CoA. (S)-Hydroxydecanoyl-CoA + NAD+ <=> 3-Oxodecanoyl-CoA + NADH + H+ (R04743, EC 1.1.1.35). Catalysed by 3-hydroxyacyl-CoA dehydrogenase: IM40_00480.
* 3-Oxodecanoyl-CoA <=> Octanoyl-CoA + Acetyl-CoA. Octanoyl-CoA + Acetyl-CoA <=> CoA + 3-Oxodecanoyl-CoA (R03778, EC 2.3.1.16). Catalysed by acetyl-CoA acyltransferase: IM40_00475.
* (S)-3-Hydroxyoctanoyl-CoA <=> 3-Oxooctanoyl-CoA. (S)-3-Hydroxyoctanoyl-CoA + NAD+ <=> 3-Oxooctanoyl-CoA + NADH + H+ (R04745, EC 1.1.1.35). Catalysed by 3-hydroxyacyl-CoA dehydrogenase: IM40_00480.
* 3-Oxooctanoyl-CoA <=> Hexanoyl-CoA + Acetyl-CoA. Hexanoyl-CoA + Acetyl-CoA <=> CoA + 3-Oxooctanoyl-CoA (R04747, EC 2.3.1.16). Catalysed by acetyl-CoA acyltransferase: IM40_00475.
* (S)-Hydroxyhexanoyl-CoA <=> 3-Oxohexanoyl-CoA. (S)-Hydroxyhexanoyl-CoA + NAD+ <=> 3-Oxohexanoyl-CoA + NADH + H+ (R04748, EC 1.1.1.35). Catalysed by 3-hydroxyacyl-CoA dehydrogenase: IM40_00480.
* 3-Oxohexanoyl-CoA <=> Butanoyl-CoA + Acetyl-CoA. Acetyl-CoA + Butanoyl-CoA <=> CoA + 3-Oxohexanoyl-CoA (R01177, EC 2.3.1.16, 2.3.1.9). Catalysed by acetyl-CoA C-acetyltransferase: IM40_05760; acetyl-CoA acyltransferase: IM40_00475.
* (S)-3-Hydroxybutanoyl-CoA <=> Acetoacetyl-CoA. (S)-3-Hydroxybutanoyl-CoA + NAD+ <=> Acetoacetyl-CoA + NADH + H+ (R01975, EC 1.1.1.35). Catalysed by 3-hydroxyacyl-CoA dehydrogenase: IM40_00480.
* Acetoacetyl-CoA <=> Acetyl-CoA. 2 Acetyl-CoA <=> CoA + Acetoacetyl-CoA (R00238, EC 2.3.1.16, 2.3.1.9). Catalysed by acetyl-CoA C-acetyltransferase: IM40_05760; acetyl-CoA acyltransferase: IM40_00475.
* Hexadecanoic acid => Palmitoyl-CoA. ATP + Hexadecanoic acid + CoA <=> AMP + Palmitoyl-CoA + Diphosphate (R01280, EC 6.2.1.3). Catalysed by long-chain-fatty-acid---CoA ligase: IM40_00470.
* Hexadecanoyl-[acp] => 3-Oxostearoyl-[acp]. Hexadecanoyl-[acp] + Malonyl-[acyl-carrier protein] <=> 3-Oxostearoyl-[acp] + Acyl-carrier protein + CO2 (R07762, EC 2.3.1.179). Catalysed by 3-oxoacyl-[acyl-carrier-protein] synthase II: IM40_01160.
* 3-Oxostearoyl-[acp] => (3R)-3-Hydroxyoctadecanoyl-[acyl-carrier protein]. 3-Oxostearoyl-[acp] + NADPH + H+ <=> (3R)-3-Hydroxyoctadecanoyl-[acyl-carrier protein] + NADP+ (R07763, EC 1.1.1.100). Catalysed by 3-oxoacyl-[acyl-carrier protein] reductase: IM40_01150.
* (3R)-3-Hydroxyoctadecanoyl-[acyl-carrier protein] => (2E)-Octadecenoyl-[acp]. (3R)-3-Hydroxyoctadecanoyl-[acyl-carrier protein] <=> (2E)-Octadecenoyl-[acp] + H2O (R07764, EC 2.3.1.-, 4.2.1.-). Catalysed by 3-hydroxyacyl-[acyl-carrier-protein] dehydratase: IM40_07715.
* (2E)-Octadecenoyl-[acp] => Octadecanoyl-[acyl-carrier protein]. (2E)-Octadecenoyl-[acp] + NADH + H+ <=> Octadecanoyl-[acyl-carrier protein] + NAD+ (R07765, EC 1.3.1.9). Catalysed by enoyl-[acyl-carrier protein] reductase I: IM40_01805; enoyl-[acyl-carrier protein] reductase II: IM40_04635.

Modules complete in this genome
* beta-Oxidation, acyl-CoA synthesis (M00086)
* Fatty acid biosynthesis, initiation (M00082)
* Fatty acid biosynthesis, elongation (M00083)
